Pathway: Selenocompound metabolism - Escherichia coli O150:H5 SE15 (commensal)
KEGG pathway ese00450
Organism: Escherichia coli O150:H5 SE15 (commensal) (Prokaryotes > Bacteria > Enterobacteria > Escherichia)
The steps and any description are KEGG's general ones. This genome's genes are matched to them by orthology.
Class: Metabolism > Metabolism of other amino acids

## Reactions
* L-Selenocysteine => L-Alanine + Hydrogen selenide. L-Selenocysteine + Reduced acceptor <=> Hydrogen selenide + L-Alanine + Acceptor (R03599, EC 4.4.1.16). Catalysed by cysteine desulfurase / selenocysteine lyase: ECSF_1540.
* Hydrogen selenide => Selenophosphoric acid. ATP + Hydrogen selenide + H2O <=> AMP + Selenophosphoric acid + Orthophosphate (R03595, EC 2.7.9.3). Catalysed by selenide, water dikinase: ECSF_1624.
* L-Seryl-tRNA(Sec) + Selenophosphoric acid => L-Selenocysteinyl-tRNA(Sec). L-Seryl-tRNA(Sec) + Selenophosphoric acid <=> L-Selenocysteinyl-tRNA(Sec) + Orthophosphate (R08219, EC 2.9.1.1). Catalysed by L-seryl-tRNA(Ser) seleniumtransferase: ECSF_3427.
* Selenate => Adenylyl selenate. ATP + Selenate <=> Diphosphate + Adenylyl selenate (R04929, EC 2.7.7.4). Catalysed by sulfate adenylyltransferase subunit 1: ECSF_2547; sulfate adenylyltransferase subunit 2: ECSF_2548.
* L-Selenocysteine => L-Selenocystathionine. O-Phosphorylhomoserine + L-Selenocysteine <=> L-Selenocystathionine + Orthophosphate (R04944, EC 2.5.1.48). Catalysed by cystathionine gamma-synthase: ECSF_3799.
* L-Selenocystathionine => Selenohomocysteine. L-Selenocystathionine + H2O <=> Selenohomocysteine + Ammonia + Pyruvate (R04941, EC 4.4.1.13). Catalysed by cysteine-S-conjugate beta-lyase: ECSF_2837; cysteine-S-conjugate beta-lyase: ECSF_2629, ECSF_1483.
* Selenohomocysteine => L-Selenomethionine. Selenohomocysteine + 5-Methyltetrahydropteroyltri-L-glutamate <=> L-Selenomethionine + Tetrahydropteroyltri-L-glutamate (R09365, EC 2.1.1.13, 2.1.1.14). Catalysed by 5-methyltetrahydrofolate--homocysteine methyltransferase: ECSF_3868; 5-methyltetrahydropteroyltriglutamate--homocysteine methyltransferase: ECSF_3669.
* L-Selenomethionine => Selenomethionyl-tRNA(Met). ATP + L-Selenomethionine + tRNA(Met) <=> AMP + Diphosphate + Selenomethionyl-tRNA(Met) (R04773, EC 6.1.1.10). Catalysed by methionyl-tRNA synthetase: ECSF_1996.
* L-Selenocysteine => L-Selenocystathionine. O-Succinyl-L-homoserine + L-Selenocysteine <=> L-Selenocystathionine + Succinate (R04946, EC 2.5.1.48). Catalysed by cystathionine gamma-synthase: ECSF_3799.
* Selenate => Selenite. Selenite + H2O + Ferricytochrome c <=> Selenate + Ferrocytochrome c (R07229, EC 1.97.1.9). Catalysed by Tat-targeted selenate reductase subunit YnfE: ECSF_1446; putative selenate reductase: ECSF_2674; putative selenate reductase molybdopterin-binding subunit: ECSF_2677; putative selenate reductase FAD-binding subunit: ECSF_2676.
* Selenite => Hydrogen selenide. Hydrogen selenide + 3 NADP+ + 3 H2O <=> Selenite + 3 NADPH + 5 H+ (R03596, EC 1.8.1.9). Catalysed by thioredoxin reductase (NADPH): ECSF_0812.
* Methylselenic acid => Methaneselenol. 2 NADPH + 2 H+ + Methylselenic acid <=> 2 NADP+ + 2 H2O + Methaneselenol (R09372, EC 1.8.1.9). Catalysed by thioredoxin reductase (NADPH): ECSF_0812.
